A KEGG organism pathway
Organism: Gimesia aquarii (Prokaryotes > Bacteria > Planctomycetota > Gimesia)
Projected from a reference pathway through KEGG orthologs, so not all of it need apply to this organism.
Only part of this genome's gene assignments is listed here. (part 2 of 2)

Further reactions
- D-Galactonate <=> 2-Dehydro-3-deoxy-D-galactonate. D-Galactonate <=> 2-Dehydro-3-deoxy-D-galactonate + H2O (R03033, EC 4.2.1.6). Catalysed by galactonate dehydratase: dgoD_1 (V144x_36730).
- L-Aspartate <=> 4-Phospho-L-aspartate. ATP + L-Aspartate <=> ADP + 4-Phospho-L-aspartate (R00480, EC 2.7.2.4). Catalysed by aspartate kinase: lysC (V144x_34310).
- 4-Phospho-L-aspartate <=> L-Aspartate 4-semialdehyde. L-Aspartate 4-semialdehyde + Orthophosphate + NADP+ <=> 4-Phospho-L-aspartate + NADPH + H+ (R02291, EC 1.2.1.11). Catalysed by aspartate-semialdehyde dehydrogenase: asd2 (V144x_36620).
- D-Galacturonate <=> D-Tagaturonate (R01983, EC 5.3.1.12). Catalysed by glucuronate isomerase: uxaC (V144x_45950).
- Oxaloacetate <=> Phosphoenolpyruvate. ATP + Oxaloacetate <=> ADP + Phosphoenolpyruvate + CO2 (R00341, EC 4.1.1.49). Catalysed by phosphoenolpyruvate carboxykinase (ATP): pckA (V144x_38710).
- N(alpha)-Acetyl-L-2,4-diaminobutyrate <=> L-2,4-Diaminobutanoate. N(alpha)-Acetyl-L-2,4-diaminobutyrate + H2O <=> L-2,4-Diaminobutanoate + Acetate (R09801, EC 3.5.1.125). Catalysed by N2-acetyl-L-2,4-diaminobutanoate deacetylase: V144x_42840.
- Acetaldehyde <=> Acetate. Acetaldehyde + NAD+ + H2O <=> Acetate + NADH + H+ (R00710, EC 1.2.1.3). Catalysed by aldehyde dehydrogenase (NAD+): aldA (V144x_21660), betB (V144x_28270).
- Glycolate <=> Glyoxylate. Glycolate + Oxygen <=> Glyoxylate + Hydrogen peroxide (R00475, EC 1.1.3.15). Catalysed by glycolate dehydrogenase FAD-binding subunit: V144x_35980; glycolate dehydrogenase iron-sulfur subunit: lutA_2 (V144x_35990).
- Glycolate <=> Glyoxylate. Glycolate + Acceptor <=> Glyoxylate + Reduced acceptor (R00476, EC 1.1.99.14). Catalysed by glycolate dehydrogenase FAD-binding subunit: V144x_35980; glycolate dehydrogenase iron-sulfur subunit: lutA_2.
- Pyruvate <=> Phosphoenolpyruvate. ATP + Pyruvate <=> ADP + Phosphoenolpyruvate (R00200, EC 2.7.1.40). Catalysed by pyruvate kinase: pyk (V144x_03210).
- Phosphonoacetaldehyde <=> Acetaldehyde. Phosphonoacetaldehyde + H2O <=> Acetaldehyde + Orthophosphate (R00747, EC 3.11.1.1). Catalysed by phosphonoacetaldehyde hydrolase: phnX (V144x_56570).
- Pyruvate <=> Acetyl-CoA. Pyruvate + CoA + NAD+ <=> Acetyl-CoA + CO2 + NADH + H+ (R00209, EC 1.2.1.104). Catalysed by pyruvate dehydrogenase E1 component: aceE (V144x_24330); dihydrolipoyl dehydrogenase: lpd (V144x_16320), lpdA (V144x_24310); pyruvate dehydrogenase E2 component (dihydrolipoyllysine-residue acetyltransferase): aceF (V144x_24320).
- Pyruvate + Succinate semialdehyde <=> 2,4-Dihydroxyhept-2-enedioate. Succinate semialdehyde + Pyruvate <=> 2,4-Dihydroxyhept-2-enedioate (R01647, EC 4.1.2.52). Catalysed by 4-hydroxy-2-oxoheptanedioate aldolase: garL_4 (V144x_49890).
- L-Glutamate <=> L-Glutamine. 2 L-Glutamate + NADP+ <=> L-Glutamine + 2-Oxoglutarate + NADPH + H+ (R00114, EC 1.4.1.13). Catalysed by glutamate synthase (NADPH) large chain: gltB_3; glutamate synthase (NADPH) small chain: gltB_2.
- L-Glutamate <=> 2-Oxoglutarate. L-Glutamate + NAD+ + H2O <=> 2-Oxoglutarate + Ammonia + NADH + H+ (R00243, EC 1.4.1.3). Catalysed by glutamate dehydrogenase (NAD(P)+): gdhA_2.
- 2-Oxoglutarate <=> Succinyl-CoA. 2-Oxoglutarate + CoA + NAD+ <=> Succinyl-CoA + CO2 + NADH + H+ (R08549, EC 1.2.1.105). Catalysed by 2-oxoglutarate dehydrogenase E1 component: sucA (V144x_21310); dihydrolipoyl dehydrogenase: lpd, lpdA; 2-oxoglutarate dehydrogenase E2 component (dihydrolipoamide succinyltransferase): sucB (V144x_16330).
- L-Glutamate <=> 4-Aminobutanoate. L-Glutamate <=> 4-Aminobutanoate + CO2 (R00261, EC 4.1.1.15). Catalysed by glutamate decarboxylase: gadB (V144x_03700).
- 4-Aminobutanoate <=> Succinate semialdehyde. 4-Aminobutanoate + 2-Oxoglutarate <=> Succinate semialdehyde + L-Glutamate (R01648, EC 2.6.1.19). Catalysed by 4-aminobutyrate aminotransferase / (S)-3-amino-2-methylpropionate transaminase / 5-aminovalerate transaminase: davT_1.
- L-Glutamate <=> L-Glutamyl-tRNA(Glu). tRNA(Glu) + L-Glutamate + ATP <=> L-Glutamyl-tRNA(Glu) + Diphosphate + AMP (R05578, EC 6.1.1.17). Catalysed by glutamyl-tRNA synthetase: gltX (V144x_48600).
- L-Glutamyl-tRNA(Glu) <=> (S)-4-Amino-5-oxopentanoate. L-Glutamyl-tRNA(Glu) + NADPH + H+ <=> (S)-4-Amino-5-oxopentanoate + tRNA(Glu) + NADP+ (R04109, EC 1.2.1.70). Catalysed by glutamyl-tRNA reductase: hemA (V144x_38240).
- (S)-4-Amino-5-oxopentanoate <=> 5-Aminolevulinate. 5-Aminolevulinate <=> (S)-4-Amino-5-oxopentanoate (R02272, EC 5.4.3.8). Catalysed by glutamate-1-semialdehyde 2,1-aminomutase: hemL (V144x_15350), hemL1 (V144x_18790), kat (V144x_29940).
- 5-Aminolevulinate <=> Porphobilinogen. 2 5-Aminolevulinate <=> Porphobilinogen + 2 H2O (R00036, EC 4.2.1.24). Catalysed by porphobilinogen synthase: hemB (V144x_16840).
- Porphobilinogen <=> Hydroxymethylbilane. 4 Porphobilinogen + H2O <=> Hydroxymethylbilane + 4 Ammonia (R00084, EC 2.5.1.61). Catalysed by hydroxymethylbilane synthase: hemC (V144x_06660).
- Hydroxymethylbilane <=> Uroporphyrinogen III. Hydroxymethylbilane <=> Uroporphyrinogen III + H2O (R03165, EC 4.2.1.75). Catalysed by uroporphyrinogen III methyltransferase / synthase: nasF (V144x_04140).
- Uroporphyrinogen III <=> Precorrin 2. 2 S-Adenosyl-L-methionine + Uroporphyrinogen III <=> 2 S-Adenosyl-L-homocysteine + Precorrin 2 (R03194, EC 2.1.1.107). Catalysed by uroporphyrinogen III methyltransferase / synthase: nasF.
- Isocitrate <=> 2-Oxoglutarate. Isocitrate + NAD+ <=> 2-Oxoglutarate + CO2 + NADH + H+ (R00709, EC 1.1.1.41). Catalysed by isocitrate dehydrogenase (NAD+): icd (V144x_57860).
- 3-Phospho-D-glycerate <=> 3-Phosphonooxypyruvate. 3-Phospho-D-glycerate + NAD+ <=> 3-Phosphonooxypyruvate + NADH + H+ (R01513, EC 1.1.1.95). Catalysed by D-3-phosphoglycerate dehydrogenase / 2-oxoglutarate reductase: ghrB (V144x_18140), serA_1 (V144x_39730), serA_2 (V144x_53420).
- D-Fructose 6-phosphate <=> D-Erythrose 4-phosphate. D-Fructose 6-phosphate + Orthophosphate <=> Acetyl phosphate + D-Erythrose 4-phosphate + H2O (R00761, EC 4.1.2.22). Catalysed by xylulose-5-phosphate/fructose-6-phosphate phosphoketolase: xpkA (V144x_22710).
- D-Fructose 6-phosphate <=> D-Fructose 1,6-bisphosphate. Diphosphate + D-Fructose 6-phosphate <=> Orthophosphate + D-Fructose 1,6-bisphosphate (R00764, EC 2.7.1.90). Catalysed by ATP-dependent phosphofructokinase / diphosphate-dependent phosphofructokinase: pfkA1_1, pfkA1_2, pfp.
- D-Ribose 5-phosphate <=> 5-Phospho-alpha-D-ribose 1-diphosphate. ATP + D-Ribose 5-phosphate <=> AMP + 5-Phospho-alpha-D-ribose 1-diphosphate (R01049, EC 2.7.6.1). Catalysed by ribose-phosphate pyrophosphokinase: prs_1 (V144x_18310), prs_2 (V144x_25190).
- L-Serine <=> O-Acetyl-L-serine. L-Serine + Acetyl-CoA <=> O-Acetyl-L-serine + CoA (R00586, EC 2.3.1.30). Catalysed by serine O-acetyltransferase: cysE_1 (V144x_04830), cysE_2 (V144x_27680).
- Hydrogen sulfide + O-Acetyl-L-serine <=> Acetate + L-Cysteine. O-Acetyl-L-serine + Hydrogen sulfide <=> L-Cysteine + Acetate (R00897, EC 2.5.1.47). Catalysed by cysteine synthase: cysK (V144x_01100).
- L-Serine <=> 5,10-Methylenetetrahydromethanopterin. L-Serine + 5,6,7,8-Tetrahydromethanopterin <=> 5,10-Methylenetetrahydromethanopterin + Glycine + H2O (R09099, EC 2.1.2.1). Catalysed by glycine hydroxymethyltransferase: glyA.
- 5,10-Methylenetetrahydromethanopterin <=> 5,10-Methenyltetrahydromethanopterin. 5,10-Methylenetetrahydromethanopterin + NADP+ <=> 5,10-Methenyltetrahydromethanopterin + NADPH (R08059, EC 1.5.1.-). Catalysed by methylenetetrahydrofolate/methylenetetrahydromethanopterin dehydrogenase (NADP+): mtdA.
- alpha-D-Glucose 6-phosphate <=> beta-D-Fructose 6-phosphate (R02740, EC 5.3.1.9). Catalysed by glucose-6-phosphate isomerase: pgi.
- Formylmethanofuran <=> Formate. Formylmethanofuran + H2O <=> Formate + Methanofuran (R08060, EC 1.2.7.12). Catalysed by formylmethanofuran dehydrogenase subunit A: fhcA; formylmethanofuran dehydrogenase subunit C: fhcC.
- Formaldehyde <=> 5,10-Methylenetetrahydromethanopterin. 5,6,7,8-Tetrahydromethanopterin + Formaldehyde <=> 5,10-Methylenetetrahydromethanopterin + H2O (R08058, EC 4.2.1.147). Catalysed by 5,6,7,8-tetrahydromethanopterin hydro-lyase: fae_1 (V144x_12740), fae_2 (V144x_46840).
- L-Aspartate 4-semialdehyde <=> (2S,4S)-4-Hydroxy-2,3,4,5-tetrahydrodipicolinate. L-Aspartate 4-semialdehyde + Pyruvate <=> (2S,4S)-4-Hydroxy-2,3,4,5-tetrahydrodipicolinate + H2O (R10147, EC 4.3.3.7). Catalysed by 4-hydroxy-tetrahydrodipicolinate synthase: dapA_4 (V144x_42010).
- (2S,3S)-2-Acetamido-3-hydroxy-4-aminobutyrate <=> 4-Amino-L-allothreonine. (2S,3S)-2-Acetamido-3-hydroxy-4-aminobutyrate + H2O <=> 4-Amino-L-allothreonine + Acetate (R13639, EC 3.5.1.125). Catalysed by N2-acetyl-L-2,4-diaminobutanoate deacetylase: V144x_42840.
- Ammonia <=> L-Glutamine. ATP + L-Glutamate + Ammonia <=> ADP + Orthophosphate + L-Glutamine (R00253, EC 6.3.1.2). Catalysed by glutamine synthetase: glnA_2 (V144x_20380), glnA_3 (V144x_50650), glnA_4 (V144x_51920).
- Acrylic acid <=> Acrylamide. Acrylic acid + Ammonia <=> Acrylamide + H2O (R05551, EC 3.5.1.4). Catalysed by amidase: gatA_1 (V144x_19080).
- 3'-Phosphoadenylyl sulfate <=> Adenylyl sulfate. 3'-Phosphoadenylyl sulfate + H2O <=> Adenylyl sulfate + Orthophosphate (R00508, EC 3.1.3.7). Catalysed by 3'(2'), 5'-bisphosphate nucleotidase: hisN_2 (V144x_52910); bifunctional oligoribonuclease and PAP phosphatase NrnA: V144x_34850.
- UDP-glucose <=> UDP-glucuronate. UDP-glucose + H2O + 2 NAD+ <=> UDP-glucuronate + 2 NADH + 2 H+ (R00286, EC 1.1.1.22). Catalysed by UDPglucose 6-dehydrogenase: tuaD (V144x_33960).
- O-Phospho-L-serine <=> L-Serine. O-Phospho-L-serine + H2O <=> L-Serine + Orthophosphate (R00582, EC 3.1.3.3). Catalysed by phosphoserine phosphatase: pspA_1 (V144x_23630).
- Ethanol <=> Acetaldehyde. Ethanol + NAD+ <=> Acetaldehyde + NADH + H+ (R00754, EC 1.1.1.1). Catalysed by alcohol dehydrogenase, propanol-preferring: adhT (V144x_21890).
- D-Fructose 1-phosphate <=> Glycerone phosphate. D-Fructose 1-phosphate <=> Glycerone phosphate + D-Glyceraldehyde (R02568, EC 4.1.2.13). Catalysed by fructose-bisphosphate aldolase, class II: fba.
- alpha-D-Glucose <=> beta-D-Glucose (R01602, EC 5.1.3.3). Catalysed by aldose 1-epimerase: mro (V144x_48750), galM (V144x_55870).
- beta-D-Glucose <=> D-Glucono-1,5-lactone. beta-D-Glucose + NAD+ <=> D-Glucono-1,5-lactone + NADH + H+ (R01520, EC 1.1.1.47). Catalysed by glucose 1-dehydrogenase: ycdF (V144x_06070).
- D-Glucono-1,5-lactone <=> D-Gluconic acid. D-Glucono-1,5-lactone + H2O <=> D-Gluconic acid (R01519, EC 3.1.1.17). Catalysed by gluconolactonase: gnl_1 (V144x_16340), gnl_2 (V144x_21480), gnl_3 (V144x_26050), gnl_4 (V144x_47000), gnl_5 (V144x_55390), gnl_6 (V144x_56330).
- beta-D-Glucose <=> D-Glucono-1,5-lactone. beta-D-Glucose + NADP+ <=> D-Glucono-1,5-lactone + NADPH + H+ (R01521, EC 1.1.1.47). Catalysed by glucose 1-dehydrogenase: ycdF.
- beta-D-Glucose <=> beta-D-Glucose 6-phosphate. ATP + beta-D-Glucose <=> ADP + beta-D-Glucose 6-phosphate (R01600, EC 2.7.1.2). Catalysed by glucokinase: glcK_1 (V144x_06160), glcK_2 (V144x_10570), glcK_3 (V144x_41330).
- alpha-D-Glucose <=> alpha-D-Glucose 6-phosphate. ATP + alpha-D-Glucose <=> ADP + alpha-D-Glucose 6-phosphate (R01786, EC 2.7.1.2). Catalysed by glucokinase: glcK_1, glcK_2, glcK_3.
- D-Glucose 1-phosphate <=> alpha-D-Glucose 6-phosphate (R00959, EC 5.4.2.2). Catalysed by phosphoglucomutase: pgcA (V144x_49750); phosphomannomutase / phosphoglucomutase: algC_1 (V144x_16640).
- Benzoyl phosphate <=> Benzoate. Benzoyl phosphate + H2O <=> Benzoate + Orthophosphate (R01421, EC 3.6.1.7). Catalysed by acylphosphatase: yccX (V144x_20970).
- D-Glucuronate <=> D-Fructuronate (R01482, EC 5.3.1.12). Catalysed by glucuronate isomerase: uxaC.
- O-Phospho-L-homoserine <=> L-Threonine. O-Phospho-L-homoserine + H2O <=> L-Threonine + Orthophosphate (R01466, EC 4.2.3.1). Catalysed by threonine synthase: thrC_1 (V144x_01050), thrC_2 (V144x_39720), thrC_3 (V144x_42020).
- L-Threonine <=> Glycine. L-Threonine <=> Glycine + Acetaldehyde (R00751, EC 4.1.2.48). Catalysed by threonine aldolase: ltaE (V144x_37630).
- L-Homoserine <=> L-Aspartate 4-semialdehyde. L-Homoserine + NAD+ <=> L-Aspartate 4-semialdehyde + NADH + H+ (R01773, EC 1.1.1.3). Catalysed by homoserine dehydrogenase: hom (V144x_53440).
- L-Homoserine <=> L-Aspartate 4-semialdehyde. L-Homoserine + NADP+ <=> L-Aspartate 4-semialdehyde + NADPH + H+ (R01775, EC 1.1.1.3). Catalysed by homoserine dehydrogenase: hom.
- L-Homoserine <=> O-Succinyl-L-homoserine. Succinyl-CoA + L-Homoserine <=> CoA + O-Succinyl-L-homoserine (R01777, EC 2.3.1.46). Catalysed by homoserine O-acetyltransferase/O-succinyltransferase: metX (V144x_12990).
- L-Rhamnose <=> L-Rhamnulose (R02437, EC 5.3.1.14). Catalysed by L-rhamnose isomerase: rhaA (V144x_20770).
- L-Rhamnulose <=> L-Rhamnulose 1-phosphate. ATP + L-Rhamnulose <=> ADP + L-Rhamnulose 1-phosphate (R03014, EC 2.7.1.5). Catalysed by rhamnulokinase: rhaB (V144x_25690).
- (S)-Lactate <=> Pyruvate. (S)-Lactate + NAD+ <=> Pyruvate + NADH + H+ (R00703, EC 1.1.1.27). Catalysed by L-lactate dehydrogenase: ldh (V144x_11450).
- L-Rhamnonate <=> 2-Dehydro-3-deoxy-L-rhamnonate. L-Rhamnonate <=> 2-Dehydro-3-deoxy-L-rhamnonate + H2O (R03774, EC 4.2.1.90). Catalysed by L-rhamnonate dehydratase: rhmD_1 (V144x_21980).
- epsilon-Caprolactone <=> 6-Hydroxyhexanoic acid. epsilon-Caprolactone + H2O <=> 6-Hydroxyhexanoic acid (R03751, EC 3.1.1.17). Catalysed by gluconolactonase: gnl_1, gnl_2, gnl_3, gnl_4, gnl_5, gnl_6.
- LL-2,6-Diaminoheptanedioate <=> meso-2,6-Diaminoheptanedioate (R02735, EC 5.1.1.7). Catalysed by diaminopimelate epimerase: dapF (V144x_06100).
- meso-2,6-Diaminoheptanedioate <=> L-Lysine. meso-2,6-Diaminoheptanedioate <=> L-Lysine + CO2 (R00451, EC 4.1.1.20). Catalysed by diaminopimelate decarboxylase: lysA (V144x_36630).
- L-Fuculose 1-phosphate <=> (S)-Lactaldehyde + Glycerone phosphate. L-Fuculose 1-phosphate <=> Glycerone phosphate + (S)-Lactaldehyde (R02262, EC 4.1.2.17). Catalysed by L-fuculose-phosphate aldolase: mtnB (V144x_11460).
- D-Allose 6-phosphate <=> D-Allulose 6-phosphate (R09030, EC 5.3.1.6). Catalysed by ribose 5-phosphate isomerase B: ywlF_1, ywlF_2.
- 2-Aminoethylphosphonate <=> Phosphonoacetaldehyde. 2-Aminoethylphosphonate + Pyruvate <=> Phosphonoacetaldehyde + L-Alanine (R04152, EC 2.6.1.37). Catalysed by 2-aminoethylphosphonate-pyruvate transaminase: phnW (V144x_56580).
- O-Phospho-L-serine <=> 3-Phosphonooxypyruvate. O-Phospho-L-serine + 2-Oxoglutarate <=> 3-Phosphonooxypyruvate + L-Glutamate (R04173, EC 2.6.1.52). Catalysed by phosphoserine aminotransferase: serC (V144x_25210).
- 2,3,4,5-Tetrahydrodipicolinate <=> (2S,4S)-4-Hydroxy-2,3,4,5-tetrahydrodipicolinate. 2,3,4,5-Tetrahydrodipicolinate + NAD+ + H2O <=> (2S,4S)-4-Hydroxy-2,3,4,5-tetrahydrodipicolinate + NADH + H+ (R04198, EC 1.17.1.8). Catalysed by 4-hydroxy-tetrahydrodipicolinate reductase: dapB (V144x_52410).
- 2,3,4,5-Tetrahydrodipicolinate <=> (2S,4S)-4-Hydroxy-2,3,4,5-tetrahydrodipicolinate. 2,3,4,5-Tetrahydrodipicolinate + NADP+ + H2O <=> (2S,4S)-4-Hydroxy-2,3,4,5-tetrahydrodipicolinate + NADPH + H+ (R04199, EC 1.17.1.8). Catalysed by 4-hydroxy-tetrahydrodipicolinate reductase: dapB.
- N-Succinyl-LL-2,6-diaminoheptanedioate <=> N-Succinyl-2-L-amino-6-oxoheptanedioate. N-Succinyl-LL-2,6-diaminoheptanedioate + 2-Oxoglutarate <=> N-Succinyl-2-L-amino-6-oxoheptanedioate + L-Glutamate (R04475, EC 2.6.1.17). Catalysed by acetylornithine/N-succinyldiaminopimelate aminotransferase: argD (V144x_16850), davT_2 (V144x_47100).
- Chloroacetaldehyde <=> Chloroacetic acid. Chloroacetaldehyde + NAD+ + H2O <=> Chloroacetic acid + NADH + H+ (R05286, EC 1.2.1.3). Catalysed by aldehyde dehydrogenase (NAD+): aldA, betB.
- Chloroacetic acid <=> Glycolate. Chloroacetic acid + H2O <=> Glycolate + Hydrochloric acid (R05287, EC 3.8.1.2). Catalysed by 2-haloacid dehalogenase: V144x_03970.
- trans-3-Chloro-2-propene-1-ol <=> trans-3-Chloroallyl aldehyde. trans-3-Chloro-2-propene-1-ol + NAD+ <=> trans-3-Chloroallyl aldehyde + NADH + H+ (R05233, EC 1.1.1.1). Catalysed by alcohol dehydrogenase, propanol-preferring: adhT.
- trans-3-Chloroallyl aldehyde <=> trans-3-Chloroacrylic acid. trans-3-Chloroallyl aldehyde + H2O <=> trans-3-Chloroacrylic acid + 2 H+ (R05237, EC 1.2.1.3). Catalysed by aldehyde dehydrogenase (NAD+): aldA, betB.
- cis-3-Chloro-2-propene-1-ol <=> cis-3-Chloroallyl aldehyde. cis-3-Chloro-2-propene-1-ol + NAD+ <=> cis-3-Chloroallyl aldehyde + NADH + H+ (R05234, EC 1.1.1.1). Catalysed by alcohol dehydrogenase, propanol-preferring: adhT.
- cis-3-Chloroallyl aldehyde <=> cis-3-Chloroacrylic acid. cis-3-Chloroallyl aldehyde + H2O <=> cis-3-Chloroacrylic acid + 2 H+ (R05238, EC 1.2.1.3). Catalysed by aldehyde dehydrogenase (NAD+): aldA, betB.
- Phenylpropanoate <=> cis-3-(Carboxy-ethyl)-3,5-cyclo-hexadiene-1,2-diol. Phenylpropanoate + Oxygen + NADH + H+ <=> cis-3-(Carboxy-ethyl)-3,5-cyclo-hexadiene-1,2-diol + NAD+ (R06782, EC 1.14.12.19). Catalysed by 3-phenylpropionate/trans-cinnamate dioxygenase ferredoxin component: nagAb_1.
- 1-Hydroxymethylnaphthalene <=> 1-Naphthaldehyde. 1-Hydroxymethylnaphthalene + NAD+ <=> 1-Naphthaldehyde + NADH + H+ (R06917, EC 1.1.1.1). Catalysed by alcohol dehydrogenase, propanol-preferring: adhT.
- (2-Naphthyl)methanol <=> 2-Naphthaldehyde. (2-Naphthyl)methanol + NAD+ <=> 2-Naphthaldehyde + NADH + H+ (R06927, EC 1.1.1.1). Catalysed by alcohol dehydrogenase, propanol-preferring: adhT.
- 2-Phenylacetamide <=> Phenylacetic acid. 2-Phenylacetamide + H2O <=> Phenylacetic acid + Ammonia (R02540, EC 3.5.1.4). Catalysed by amidase: gatA_1.
- Phenylacetonitrile <=> Phenylacetic acid. Phenylacetonitrile + 2 H2O <=> Phenylacetic acid + Ammonia (R07855, EC 3.5.5.1). Catalysed by nitrilase: V144x_47600.
- Benzonitrile <=> Benzoate. Benzonitrile + 2 H2O <=> Benzoate + Ammonia (R05591, EC 3.5.5.1). Catalysed by nitrilase: V144x_47600.
- Benzamide <=> Benzoate. Benzamide + H2O <=> Benzoate + Ammonia (R05590, EC 3.5.1.4). Catalysed by amidase: gatA_1.
- 1-Keto-D-chiro-inositol <=> 2,4,6/3,5-Pentahydroxycyclohexanone (R09952, EC 5.3.99.11). Catalysed by 2-keto-myo-inositol isomerase: iolI_1 (V144x_03480), iolI_2 (V144x_15730), iolI_3 (V144x_30520).

Other genes on the map
- fucU (V144x_44180): L-fucose mutarotase [K02431; EC 5.1.3.29]

The pathway described above: Microbial metabolism in diverse environments - Gimesia aquarii
KEGG pathway gaw01120

Modules complete in this genome
- Pentose phosphate pathway (Pentose phosphate cycle) (M00004)
- Pentose phosphate pathway, oxidative phase, glucose-6P => ribulose-5P (M00006)
- Pentose phosphate pathway, non-oxidative phase, fructose-6P => ribose-5P (M00007)
- Assimilatory sulfate reduction, sulfate => H2S (M00176)
- Phosphate acetyltransferase-acetate kinase pathway, acetyl-CoA => acetate (M00579)
- Methylcitrate cycle (M00982)
